agita_genomic (mishakula-group/Dechloromonas_agitata_GSM): glycine biosynthesis II
Organism: an organism or community that the file does not name
10 reactions and 8 genes.

1. pyruvate:NAD+ 2-oxidoreductase (CoA-acetylating) (PDH), EC 1.2.4.1
   Pyruvate-c0 + NAD-c0 + CoA-c0 => CO2-c0 + NADH-c0 + Acetyl-CoA-c0  (cytosol)
   Genes: NZ_KI912532_1_1383531_1382638 or NZ_KI912532_1_2245045_2246496 or NZ_KI912532_1_453056_454255 or NZ_KI912532_1_454622_456052
   KEGG R00209; MetaNetX MNXR102425

2. glycine:lipoylprotein oxidoreductase (decarboxylating and acceptor-aminomethylating) (GCCa), EC 1.4.4.2
   H+-c0 + Glycine-c0 + Lipoylprotein-c0 <=> CO2-c0 + S-Aminomethyldihydrolipoylprotein-c0  (cytosol)
   Genes: NZ_KI912532_1_2403651_2400784
   KEGG R03425; MetaNetX MNXR100067

3. S-aminomethyldihydrolipoylprotein:(6S)-tetrahydrofolate aminomethyltransferase (ammonia-forming) (GCCb), EC 2.1.2.10
   Tetrahydrofolate + S-Aminomethyldihydrolipoylprotein-c0 => NH3-c0 + 5-10-Methylenetetrahydrofolate + Dihydrolipolprotein-c0  (cytosol)
   Genes: NZ_KI912532_1_2405284_2404199
   KEGG R04125; MetaNetX MNXR100068

4. dihydrolipoylprotein:NAD+ oxidoreductase (GCCc), EC 1.8.1.4, 1.6.4.3
   NAD-c0 + Dihydrolipolprotein-c0 <=> H+-c0 + NADH-c0 + Lipoylprotein-c0  (cytosol)
   Genes: NZ_KI912532_1_2245045_2246496 or NZ_KI912532_1_454622_456052
   KEGG R03815; MetaNetX MNXR100069

5. Dihydrolipoamide:NAD+ oxidoreductase (GCC2cm), EC 1.8.1.4, 1.6.4.3
   NAD-c0 + Dihydrolipoamide-c0 <=> H+-c0 + NADH-c0 + Lipoamide-c0  (cytosol)
   Genes: NZ_KI912532_1_2245045_2246496 or NZ_KI912532_1_454622_456052
   KEGG R01698; MetaNetX MNXR100066

6. 2-oxoadipate dehydrogenase complex (2OXOADOXm), EC 1.2.4.2
   H+-c0 + NAD-c0 + CoA-c0 + 2-Oxoadipate-c0 => CO2-c0 + NADH-c0 + Glutaryl-CoA-c0  (cytosol)
   Genes: NZ_KI912532_1_2240874_2243702 or NZ_KI912532_1_2243754_2244965 or NZ_KI912532_1_2245045_2246496 or NZ_KI912532_1_454622_456052
   KEGG R01933; MetaNetX MNXR94818

7. enzyme N6-(dihydrolipoyl)lysine:NAD+ oxidoreductase (rxn15694_c0), EC 1.8.1.4, 1.6.4.3
   NAD-c0 + Dihydrolipoamide-E <=> H+-c0 + NADH-c0 + Enzyme N6-(lipoyl)lysine  (cytosol)
   Genes: NZ_KI912532_1_2245045_2246496 or NZ_KI912532_1_454622_456052

8. S-Aminomethyldihydrolipoylprotein:(6S)-tetrahydrofolate aminomethyltransferase (ammonia-forming) (FOMETRi), EC 2.1.2.10
   H2O-c0 + 5-10-Methenyltetrahydrofolate-c0 <=> H+-c0 + 5-Formyltetrahydrofolate-c0  (cytosol)
   Genes: NZ_KI912532_1_2405284_2404199
   KEGG R02300; MetaNetX MNXR99614

9. glycine synthase (GLYCL), EC 1.4.4.2
   NAD-c0 + Glycine-c0 + Tetrahydrofolate => CO2-c0 + NH3-c0 + NADH-c0 + 5-10-Methylenetetrahydrofolate  (cytosol)
   Genes: NZ_KI912532_1_2403651_2400784 or NZ_KI912532_1_2245045_2246496 or NZ_KI912532_1_2405284_2404199 or NZ_KI912532_1_454622_456052
   KEGG R01221; MetaNetX MNXR100330

10. 2-Oxoglutarate dehydrogenase complex (AKGDH), EC 1.2.4.2
   NAD-c0 + 2-Oxoglutarate-c0 + CoA-c0 => CO2-c0 + NADH-c0 + Succinyl-CoA-c0  (cytosol)
   Genes: NZ_KI912532_1_2240874_2243702 or NZ_KI912532_1_2243754_2244965 or NZ_KI912532_1_2245045_2246496 or NZ_KI912532_1_454622_456052
   KEGG R08549; MetaNetX MNXR95655